A KEGG organism pathway
Organism: Brucella suis bv. 2 Bs143CITA (Prokaryotes > Bacteria > Alphaproteobacteria > Brucella)
The steps and any description are KEGG's general ones. This genome's genes are matched to them by orthology.

[Reactions]
  Geranylgeranyl diphosphate => Prephytoene diphosphate. 2 Geranylgeranyl diphosphate <=> Diphosphate + Prephytoene diphosphate (R02065, EC 2.5.1.32). Catalysed by 15-cis-phytoene synthase: BSSP1_I0813.
  Prephytoene diphosphate => 15-cis-Phytoene. Prephytoene diphosphate <=> Diphosphate + 15-cis-Phytoene (R04218, EC 2.5.1.32). Catalysed by 15-cis-phytoene synthase: BSSP1_I0813.
  Prephytoene diphosphate => 15-cis-Phytoene. Prephytoene diphosphate <=> all-trans-Phytoene + Diphosphate (R07270, EC 2.5.1.32). Catalysed by 15-cis-phytoene synthase: BSSP1_I0813.

[Compounds on the reference map, across all species]
Geranylgeranyl diphosphate; trans,trans-Farnesyl diphosphate; beta-Carotene; Prephytoene diphosphate; Presqualene diphosphate; all-trans-Phytoene; all-trans-Phytofluene; 15-cis-Phytoene; all-trans-zeta-Carotene; all-trans-Neurosporene; Lycopene; alpha-Carotene; beta-Zeacarotene; gamma-Carotene; Abscisate; Zeaxanthin; Antheraxanthin; Astaxanthin; Canthaxanthin; Capsanthin; Capsorubin; delta-Carotene; Zeinoxanthin; beta-Cryptoxanthin; Echinenone; Lutein; Neoxanthin; Neurosporaxanthin; Torulene; Violaxanthin; Strigol; Phaseic acid; 9'-cis-Neoxanthin; 9-cis-Violaxanthin; Xanthoxin; Xanthoxic acid; Abscisic aldehyde; Abscisic alcohol; 8'-Hydroxyabscisate; 9,9'-dicis-zeta-Carotene; 7,9,7',9'-tetracis-Lycopene; 1'-Hydroxy-gamma-carotene; 1'-Hydroxytorulene; 1'-Hydroxy-gamma-carotene glucoside; 1'-Hydroxy-gamma-carotene glucoside ester; 3,4-Dehydrolycopene; 3,4-Dehydrorhodopin; Anhydrorhodovibrin; Rhodovibrin; Hydroxyspirilloxanthin; Spirilloxanthin; 2-Ketospirilloxanthin; 2,2'-Diketospirilloxanthin; 3,4-Dihydroanhydrorhodovibrin; 3',4'-Dihydrorhodovibrin; 3,4,3',4'-Tetrahydrospirilloxanthin; Chloroxanthin; 3,4-Dihydrospheroidene; Demethylspheroidene; Spheroidene; Hydroxyspheroidene; Spheroidenone; Hydroxyspheroidenone; Chlorobactene; Hydroxychlorobactene; Hydroxychlorobactene glucoside; Hydroxychlorobactene glucoside ester; (2'S)-Deoxymyxol 2'-(2,4-di-O-methyl-alpha-L-fucoside); (3R,2'S)-Myxol 2'-(2,4-di-O-methyl-alpha-L-fucoside); (2'S)-Deoxymyxol 2'-alpha-L-fucoside; (3R,2'S)-Myxol 2'-alpha-L-fucoside; (3S,2'S)-4-Ketomyxol 2'-alpha-L-fucoside; Isorenieratene; 3'-Hydroxyechinenone; 3-Hydroxyechinenone; Phoenicoxanthin; Adonixanthin; Zeaxanthin diglucoside; Abscisic acid glucose ester; Dihydrophaseic acid; alpha-Cryptoxanthin; Thermocryptoxanthin; Thermozeaxanthin; Thermobiszeaxanthin; 4,4'-Diapophytoene; 4,4'-Diaponeurosporene; 4,4'-Diaponeurosporenic acid; Glucosyl-4,4'-diaponeurosporenoate; Staphyloxanthin; Rhodopinal; Rhodopinal glucoside; (2S,2'S)-Oscillol; (2S,2'S)-Oscillol 2,2'-di(alpha-L-fucoside); epsilon-Carotene; R.g.-Keto I; R.g.-Keto III; Thiothece-474; Okenone; Caloxanthin; Nostoxanthin; 7,8-Dihydro-beta-carotene; beta-Isorenieratene; Astaxanthin diester; Strigolactone ABC-rings; 5-Deoxystrigol; 7,9,9'-tricis-Neurosporene; 9,15,9'-tricis-zeta-Carotene; 15,9'-dicis-Phytofluene; 1-Hydroxy-1,2-dihydrolycopene; 4,4'-Diapolycopene; 4,4'-Diapolycopenedial; 4'-Apo-beta,psi-caroten-4'-al; 9-cis-beta-Carotene; 9-cis-10'-Apo-beta-carotenal; Carlactone; 4,4'-Diapolycopene-4,4'-dioate; Dihydroisopentenyldehydrorhodopin; Isopentenyldehydrorhodopin; Dihydrobisanhydrobacterioruberin; 1'-Hydroxy-1',2'-dihydro-beta,psi-caroten-4'-one; Bisanhydrobacterioruberin; Monoanhydrobacterioruberin; Bacterioruberin

This pathway is Carotenoid biosynthesis - Brucella suis bv. 2 Bs143CITA.
KEGG pathway bsui00906
Class: Metabolism > Metabolism of terpenoids and polyketides

[Related pathways]
  Terpenoid backbone biosynthesis
